Pantothenate and CoA biosynthesis in Spirochaeta smaragdinae (strain DSM 11293 / JCM 15392 / SEBR 4228)
Subsystem of Path2Models BMID000000140946, a genome-scale metabolic model of Spirochaeta smaragdinae (strain DSM 11293 / JCM 15392 / SEBR 4228). It holds 21 reactions and 43 genes.
The model assigns no subsystems; reactions are grouped by the KEGG pathway of their KEGG reaction, so a group may be only a fragment of its pathway. Arrows are two-way because the pipeline did not curate directions.

1. pyruvate:pyruvate acetaldehydetransferase (decarboxylating) (MNXR392_i), EC 2.2.1.6, 4.1.3.18
   H(+) + 2 pyruvate ⇌ CO(2) + 2-acetyllactate  (intracellular)
   Genes: Spirs_1604 or Spirs_1605 or Spirs_2752 or MetaCyc_GI0C_1628_MONOMER or MetaCyc_GI0C_2793_MONOMER or MetaCyc_GI0C_1627_MONOMER or MetaCyc_GI0C_2794_MONOMER

2. 2,3-Dihydroxy-3-methylbutanoate:NADP+ oxidoreductase (isomerizing) (MNXR3145_i), EC 1.1.1.86
   H(+) + 2-acetyllactate + NADPH ⇌ NADP(+) + 2,3-dihydroxy-3-methylbutanoate  (intracellular)
   Genes: Spirs_0830 or Spirs_1606 or MetaCyc_GI0C_838_MONOMER or MetaCyc_GI0C_1629_MONOMER

3. 2,3-Dihydroxy-3-methylbutanoate hydro-lyase (MNXR1535_i), EC 4.2.1.9
   2,3-dihydroxy-3-methylbutanoate ⇌ H2O + 3-methyl-2-oxobutanoate  (intracellular)
   Genes: Spirs_1607 or MetaCyc_GI0C_1630_MONOMER

4. L-Valine:2-oxoglutarate aminotransferase (MNXR32586_i), EC 2.6.1.42, 2.6.1.6
   3-methyl-2-oxobutanoate + L-glutamate ⇌ L-valine zwitterion + 2-oxoglutarate  (intracellular)
   Genes: Spirs_3734 or MetaCyc_GI0C_3787_MONOMER

5. 5,10-Methylenetetrahydrofolate:3-methyl-2-oxobutanoate hydroxymethyltransferase (MNXR3626_i), EC 2.1.2.11
   (6R)-5,10-methylenetetrahydrofolate + H2O + 3-methyl-2-oxobutanoate ⇌ (6S)-5,6,7,8-tetrahydrofolate + 2-dehydropantoate  (intracellular)
   Genes: Spirs_1721 or MetaCyc_GI0C_1745_MONOMER

6. (R)-Pantoate:NADP+ 2-oxidoreductase (MNXR1788_i), EC 1.1.1.169
   H(+) + NADPH + 2-dehydropantoate ⇌ NADP(+) + (R)-pantoate  (intracellular)
   Genes: Spirs_0486 or Spirs_1949 or Spirs_4101 or MetaCyc_GI0C_1978_MONOMER or MetaCyc_GI0C_493_MONOMER or MetaCyc_GI0C_4156_MONOMER

7. 5,6-Dihydrouracil:NADP+ oxidoreductase (MNXR1810_i), EC 1.3.1.1, 1.3.1.2
   H(+) + uracil + NADPH ⇌ NADP(+) + 5,6-dihydrouracil  (intracellular)
   Genes: MetaCyc_GI0C_2777_MONOMER

8. 5,6-Dihydrouracil amidohydrolase (MNXR1580_i), EC 3.5.2.2
   H2O + 5,6-dihydrouracil ⇌ H(+) + N-carbamoyl-beta-alaninate  (intracellular)
   Genes: Spirs_0115 or Spirs_0331 or Spirs_2735 or MetaCyc_GI0C_121_MONOMER or MetaCyc_GI0C_337_MONOMER or MetaCyc_GI0C_2776_MONOMER

9. N-Carbamoyl-beta-alanine amidohydrolase (MNXR5290_i), EC 3.5.1.6
   2 H(+) + H2O + N-carbamoyl-beta-alaninate ⇌ CO(2) + beta-alanine zwitterion + NH4(+)  (intracellular)

10. (R)-4-phosphopantoate:beta-alanine ligase (AMP-forming) (MNXR9115_i), EC 6.3.2.36
   H(+) + diphosphate(3-) + AMP + (R)-4'-phosphopantothenate ⇌ beta-alanine zwitterion + (R)-4-phosphonatopantoate + ATP  (intracellular)
   Genes: Spirs_1722

11. ATP:(R)-pantoate 4-phosphotransferase (MNXR9106_i), EC 2.7.1.169
   H(+) + (R)-4-phosphonatopantoate + ADP ⇌ ATP + (R)-pantoate  (intracellular)
   Genes: Spirs_1723

12. (R)-Pantoate:beta-alanine ligase (AMP-forming) (MNXR4088_i), EC 6.3.2.1
   H(+) + diphosphate(3-) + AMP + (R)-pantothenate ⇌ beta-alanine zwitterion + ATP + (R)-pantoate  (intracellular)
   Genes: MetaCyc_GI0C_2084_MONOMER

13. N-[(R)-4'-Phosphopantothenoyl]-L-cysteine carboxy-lyase (MNXR4382_i), EC 4.1.1.36
   H(+) + N-[(R)-4-phosphonatopantothenoyl]-L-cysteinate ⇌ CO(2) + D-pantetheine 4'-phosphate  (intracellular)
   Genes: Spirs_1719 or MetaCyc_GI0C_1743_MONOMER

14. ATP:pantetheine-4'-phosphate adenylyltransferase (MNXR4514_i), EC 2.7.7.3
   H(+) + ATP + D-pantetheine 4'-phosphate ⇌ diphosphate(3-) + 3'-dephospho-CoA(2-)  (intracellular)
   Genes: Spirs_1886 or MetaCyc_GI0C_1915_MONOMER

15. ATP:dephospho-CoA 3'-phosphotransferase (MNXR1772_i), EC 2.7.1.24
   H(+) + CoA + ADP ⇌ ATP + 3'-dephospho-CoA(2-)  (intracellular)
   Genes: Spirs_3675 or MetaCyc_GI0C_3728_MONOMER

16. Dephospho-CoA nucleotidohydrolase (MNXR1773_i), EC 3.6.1.9
   H2O + 3'-dephospho-CoA(2-) ⇌ 2 H(+) + AMP + D-pantetheine 4'-phosphate  (intracellular)
   Genes: Spirs_1886

17. [Acyl-carrier-protein] 4'-pantetheine-phosphohydrolase (MNXR35616_i), EC 3.1.4.14
   H2O + holo-[acyl-carrier protein] ⇌ apo-[acyl-carrier protein] + D-pantetheine 4'-phosphate  (intracellular)

18. CoA:apo-[acyl-carrier-protein] pantetheinephosphotransferase (MNXR35618_i), EC 2.7.8.-, 2.7.8.7
   CoA + apo-[acyl-carrier protein] ⇌ adenosine 3',5'-bisphosphate + holo-[acyl-carrier protein]  (intracellular)
   Genes: Spirs_1649 or Spirs_2564 or MetaCyc_GI0C_1672_MONOMER or MetaCyc_GI0C_2604_MONOMER

19. (R)-4'-Phosphopantothenate:L-cysteine ligase (MNXR4401_i), EC 6.3.2.5
   H(+) + diphosphate(3-) + AMP + N-[(R)-4-phosphonatopantothenoyl]-L-cysteinate ⇌ ATP + (R)-4'-phosphopantothenate + L-cysteine zwitterion  (intracellular)
   Genes: Spirs_1719

20. (R)-4'-Phosphopantothenate:L-cysteine ligase (MNXR4400_i), EC 6.3.2.5
   (R)-4'-phosphopantothenate + L-cysteine zwitterion + CTP(3-) ⇌ H(+) + diphosphate(3-) + CMP + N-[(R)-4-phosphonatopantothenoyl]-L-cysteinate  (intracellular)
   Genes: Spirs_1719 or MetaCyc_GI0C_1743_MONOMER

21. ATP:pantothenate 4'-phosphotransferase (MNXR4362_i), EC 2.7.1.33
   H(+) + (R)-4'-phosphopantothenate + ADP ⇌ ATP + (R)-pantothenate  (intracellular)

Genes: Spirs_0115, Spirs_0331, Spirs_2735, MetaCyc_GI0C_121_MONOMER, MetaCyc_GI0C_337_MONOMER, MetaCyc_GI0C_2776_MONOMER, Spirs_3734, MetaCyc_GI0C_3787_MONOMER, Spirs_1607, MetaCyc_GI0C_1630_MONOMER, Spirs_1604, Spirs_1605, Spirs_2752, MetaCyc_GI0C_1628_MONOMER, MetaCyc_GI0C_2793_MONOMER, MetaCyc_GI0C_1627_MONOMER, MetaCyc_GI0C_2794_MONOMER, Spirs_3675, MetaCyc_GI0C_3728_MONOMER, Spirs_1649, Spirs_2564, MetaCyc_GI0C_1672_MONOMER, MetaCyc_GI0C_2604_MONOMER, Spirs_1719, MetaCyc_GI0C_1743_MONOMER, Spirs_0486, Spirs_1949, Spirs_4101, MetaCyc_GI0C_1978_MONOMER, MetaCyc_GI0C_493_MONOMER, MetaCyc_GI0C_4156_MONOMER, Spirs_1721, MetaCyc_GI0C_1745_MONOMER, Spirs_0830, Spirs_1606, MetaCyc_GI0C_838_MONOMER, MetaCyc_GI0C_1629_MONOMER, Spirs_1886, MetaCyc_GI0C_1915_MONOMER, Spirs_1722, Spirs_1723, MetaCyc_GI0C_2777_MONOMER, MetaCyc_GI0C_2084_MONOMER